Robinsoniella_peoriensis_WT_SEED_model (LuisSoares/MMinte): Folate biosynthesis
Organism: Robinsoniella peoriensis
13 reactions and 14 genes.
The model file names no subsystems; reactions are grouped by the subsystem or pathway that their identifiers have in BiGG, VMH, KEGG or MetaCyc, so a group may be only a fragment of its pathway.

- L-Glutamine + Chorismate <-> L-Glutamate + ADC in the cytosol_0. chorismate:L-glutamine aminotransferase (EC 2.6.1.85), encoded by fig|180332.3.peg.1518 or fig|180332.3.peg.5160 or fig|180332.3.peg.1519.
- ATP + L-Glutamate + Dihydropteroate -> ADP + Phosphate + H+ + Dihydrofolate in the cytosol_0. 7,8-dihydropteroate:L-glutamate ligase (ADP-forming) (EC 6.3.2.12, 6.3.2.17), encoded by (fig|180332.3.peg.1963 or fig|180332.3.peg.3209) and (fig|180332.3.peg.1963 or fig|180332.3.peg.3209).
- ATP + L-Glutamate + Tetrahydrofolate -> ADP + Phosphate + H+ + THF-L-glutamate in the cytosol_0. Tetrahydrofolate:L-glutamate gamma-ligase (ADP-forming) (EC 6.3.2.17), encoded by (fig|180332.3.peg.1963 or fig|180332.3.peg.3209) and (fig|180332.3.peg.1963 or fig|180332.3.peg.3209).
- ADC -> Pyruvate + H+ + ABEE in the cytosol_0. 4-amino-4-deoxychorismate pyruvate-lyase (EC 4.1.3.38), encoded by fig|180332.3.peg.1521.
- ABEE + 2-Amino-4-hydroxy-6-hydroxymethyl-7-8-dihydropteridinediphosphate -> PPi + H+ + Dihydropteroate in the cytosol_0. 2 amino 4 hydroxy 6 hydroxymethyl 7 8 dihydropteridine diphosphate 4 aminobenzoate 2 amino 4 hydroxydihydropteridine 6 methenyltransferase (EC 2.5.1.15), encoded by fig|180332.3.peg.3212.
- ABEE + 6-hydroxymethyl dihydropterin <-> H2O + Dihydropteroate in the cytosol_0. 2 amino 4 hydroxy 6 hydroxymethyl 7 8 dihydropteridine 4 aminobenzoate 2 amino 4 hydroxydihydropteridine 6 methenyltransferase (EC 2.5.1.15), encoded by fig|180332.3.peg.3212.
- H2O + GTP -> Formamidopyrimidine nucleoside triphosphate in the cytosol_0. GTP 8 9 hydrolase (EC 3.5.4.16), encoded by fig|180332.3.peg.3210 or (fig|180332.3.peg.2330 or fig|180332.3.peg.1504 or fig|180332.3.peg.5707).
- H2O + Formamidopyrimidine nucleoside triphosphate <-> Formate + H+ + 2,5-Diaminopyrimidine nucleoside triphosphate in the cytosol_0. formamidopyrimidine nucleoside triphosphate amidohydrolase (EC 3.5.4.16), encoded by fig|180332.3.peg.3210 or (fig|180332.3.peg.2330 or fig|180332.3.peg.1504 or fig|180332.3.peg.5707).
- 2,5-Diaminopyrimidine nucleoside triphosphate <-> 2,5-Diamino-6-(5'-triphosphoryl-3',4'-trihydroxy-2'-oxopentyl)- amino-4-oxopyrimidine in the cytosol_0. 2 5 Diaminopyrimidine nucleoside triphosphate mutase (EC 3.5.4.16), encoded by fig|180332.3.peg.3210 or (fig|180332.3.peg.2330 or fig|180332.3.peg.1504 or fig|180332.3.peg.5707).
- 2,5-Diamino-6-(5'-triphosphoryl-3',4'-trihydroxy-2'-oxopentyl)- amino-4-oxopyrimidine -> H2O + 7,8-Dihydroneopterin 3'-triphosphate in the cytosol_0. 2 Amino 4 hydroxy 6 erythro 1 2 3 trihydroxypropyl dihydropteridine triphosphate hydrolase (EC 3.5.4.16), encoded by fig|180332.3.peg.3210 or (fig|180332.3.peg.2330 or fig|180332.3.peg.1504 or fig|180332.3.peg.5707).
- 3 H2O + 7,8-Dihydroneopterin 3'-triphosphate -> 3 Phosphate + 3 H+ + Dihydroneopterin in the cytosol_0. 2 Amino 4 hydroxy 6 erythro 1 2 3 trihydroxypropyl dihydropteridine triphosphate phosphohydrolase alkaline optimum (EC 3.1.3.1), encoded by fig|180332.3.peg.917 or fig|180332.3.peg.3211.
- Dihydroneopterin <-> Glycolaldehyde + 6-hydroxymethyl dihydropterin in the cytosol_0. 2 amino 4 hydroxy 6 D erythro 1 2 3 trihydroxypropyl 7 8 dihydropteridine glycolaldehyde lyase (EC 4.1.2.25), encoded by fig|180332.3.peg.3213.
- ATP + 6-hydroxymethyl dihydropterin <-> AMP + H+ + 2-Amino-4-hydroxy-6-hydroxymethyl-7-8-dihydropteridinediphosphate in the cytosol_0. ATP 2 amino 4 hydroxy 6 hydroxymethyl 7 8 dihydropteridine 6 pyrophosphotransferase (EC 2.7.6.3), encoded by fig|180332.3.peg.3213.